One subsystem of AGORA2 Streptococcus australis ERR2221360, a genome-scale metabolic model of Streptococcus australis ERR2221360, version 2.01: 47 reactions and 21 genes.

1. CDP-glycerol polyglycerophosphate glycerophosphotransferase
   N-Acetyl-beta-D-mannosaminyl-1,4-N-acetyl-D- glucosaminyldiphosphoundecaprenol + 45 CDPglycerol <-> 45 CMP + 45 H+ + Prenol-45n teichoic acid  (cytosol)

2. D-alanine-polyphosphoribitol ligase
   45 D-alanine + 45 ATP + Prenol-45n teichoic acid -> 45 AMP + 45 H2O + 45 Diphosphate + Prenol-45n teichoic acid-alanine substituted  (cytosol)
   Genes: ERR2221360.contigs.RAST.CDS.907 and ERR2221360.contigs.RAST.CDS.906 and ERR2221360.contigs.RAST.CDS.908 and ERR2221360.contigs.RAST.CDS.905

3. Teichoic acid D-alanine substituted export
   Peptidoglycan polymer (n-1 subunits) + Prenol-45n teichoic acid-alanine substituted <-> glycerol teichoic acid (n=45), linked, D-ala substituted + Undecaprenyl phosphate  (cytosol)

4. UDP-N-acetylglucosamine:undecaprenylphosphate N-acetylglucosamine -1-phosphate transferase, EC 2.7.8.33
   UDP-N-acetyl-alpha-D-glucosamine(2-) + Undecaprenyl phosphate -> UMP + Undecaprenyl diphospho N-acetyl-glucosamine  (cytosol)
   Genes: ERR2221360.contigs.RAST.CDS.106

5. Minor teichoic acid synthesis (n=30)
   H2O + 30 UDP-N-acetyl-D-galactosamine(2-) + 30 UDPglucose <-> minor teichoic acid (acetylgalactosamine glucose phosphate, n=30) + 30 UDP + 30 UMP  (cytosol)

6. phospho-N-acetylmuramoyl-pentapeptide-transferase (gamma-glutamate), EC 2.7.8.13
   UDP-N-acetylmuramoyl-L-alanyl-gamma-D-glutamyl-L-lysyl-D-alanyl-D-alanine + Undecaprenyl phosphate -> Undecaprenyl-diphospho-N-acetylmuramoyl-L-alanyl-gamma-D-glutamyl-L-lysyl-D-alanyl-D-alanine + UMP  (cytosol)
   Genes: ERR2221360.contigs.RAST.CDS.293

7. UDP-N-acetylglucosamine-N-acetylmuramyl-(pentapeptide)pyrophosphoryl-undecaprenol N-acetylglucosamine transferase, EC 2.4.1.227
   Undecaprenyl-diphospho-N-acetylmuramoyl-L-alanyl-gamma-D-glutamyl-L-lysyl-D-alanyl-D-alanine + UDP-N-acetyl-alpha-D-glucosamine(2-) -> H+ + Undecaprenyl-diphospho-N-acetylmuramoyl-(N-acetylglucosamine)-L-alanyl-gamma-D-glutamyl-L-lysyl-D-alanyl-D-alanine + UDP  (cytosol)
   Genes: ERR2221360.contigs.RAST.CDS.160

8. glutamine synthetase (uaaGgla), EC 6.3.1.2
   ATP + Ammonium + Undecaprenyl-diphospho-N-acetylmuramoyl-(N-acetylglucosamine)-L-alanyl-gamma-D-glutamyl-L-lysyl-D-alanyl-D-alanine -> ADP + H+ + phosphate + Undecaprenyl-diphospho-N-acetylmuramoyl-(N-acetylglucosamine)-L-alanyl-D-isoglutaminyl-L-lysyl-D-alanyl-D-alanine  (cytosol)
   Genes: ERR2221360.contigs.RAST.CDS.380

9. phospho-N-acetylmuramoyl-pentapeptide-transferase (meso-2,6-diaminopimelate), EC 2.7.8.13
   Undecaprenyl phosphate + UDP-N-acetylmuramoyl-L-alanyl-D-glutamyl-meso-2,6-diaminopimeloyl-D-alanyl-D-alanine -> Undecaprenyl-diphospho-N-acetylmuramoyl-L-alanyl-D-glutamyl-meso-2,6-diaminopimeloyl-D-alanyl-D-alanine + UMP  (cytosol)
   Genes: ERR2221360.contigs.RAST.CDS.293

10. UDP-N-acetylglucosamine-N-acetylmuramyl-(pentapeptide)pyrophosphoryl-undecaprenol N-acetylglucosamine transferase, EC 2.4.1.227
   UDP-N-acetyl-alpha-D-glucosamine(2-) + Undecaprenyl-diphospho-N-acetylmuramoyl-L-alanyl-D-glutamyl-meso-2,6-diaminopimeloyl-D-alanyl-D-alanine -> H+ + Undecaprenyl-diphospho-N-acetylmuramoyl-(N-acetylglucosamine)-L-ala-D-glu-meso-2,6-diaminopimeloyl-D-ala-D-ala + UDP  (cytosol)
   Genes: ERR2221360.contigs.RAST.CDS.160

11. glutamine synthetase (uaagmda), EC 6.3.1.2
   ATP + Ammonium + Undecaprenyl-diphospho-N-acetylmuramoyl-(N-acetylglucosamine)-L-ala-D-glu-meso-2,6-diaminopimeloyl-D-ala-D-ala -> ADP + H+ + phosphate + Undecaprenyl-diphospho-N-acetylmuramoyl-(N-acetylglucosamine)-L-alanyl-D-glutaminyl-meso-2,6-diaminopimeloyl-D-alanyl-D-alanine  (cytosol)
   Genes: ERR2221360.contigs.RAST.CDS.380

12. Peptidoglycan subunit synthesis
   Peptidoglycan polymer (n-1 subunits) + H+ + Undecaprenyl-diphospho-N-acetylmuramoyl-(N-acetylglucosamine)-L-ala-D-glu-meso-2,6-diaminopimeloyl-D-ala-D-ala -> Peptidoglycan polymer (n subunits) + CO2 + Undecaprenyl diphosphate  (cytosol)
   Genes: ERR2221360.contigs.RAST.CDS.201 or ERR2221360.contigs.RAST.CDS.964 or ERR2221360.contigs.RAST.CDS.303

13. undecaprenyl-diphosphatase, EC 3.6.1.27
   H2O + Undecaprenyl diphosphate -> H+ + phosphate + Undecaprenyl phosphate  (cytosol)
   Genes: ERR2221360.contigs.RAST.CDS.108

14. Teichoic acid glucose substituted export
   Peptidoglycan polymer (n-1 subunits) + Prenol-45n teichoic acid-glucose substituted <-> glycerol teichoic acid (n=45), linked, glucose substituted + Undecaprenyl phosphate  (cytosol)

15. Teichoic acid unsubstituted export
   Peptidoglycan polymer (n-1 subunits) + Prenol-45n teichoic acid <-> glycerol teichoic acid (n=45), linked, unsubstituted + Undecaprenyl phosphate  (cytosol)

16. Polyglycerol-phosphate alpha-glucosyltransferase
   Prenol-45n teichoic acid + 45 UDPglucose <-> 45 H+ + Prenol-45n teichoic acid-glucose substituted + 45 UDP  (cytosol)

17. glucosamine-1-phosphate N-acetyltransferase, EC 2.3.1.157
   Acetyl-CoA + D-Glucosamine 1-phosphate -> N-Acetyl-D-glucosamine 1-phosphate + CoA + H+  (cytosol)
   Genes: ERR2221360.contigs.RAST.CDS.1436 and ERR2221360.contigs.RAST.CDS.1436

18. glutamine synthetase (uaaAgld), EC 6.3.1.2
   ATP + Ammonium + Undecaprenyl-diphospho-N-acetylmuramoyl-(N-acetylglucosamine)-L-alanyl-D-glutamyl-L-lysyl-D-alanyl-D-alanine -> ADP + H+ + phosphate + Undecaprenyl-diphospho-N-acetylmuramoyl-(N-acetylglucosamine)-L-alanyl-D-glutaminyl-L-lysyl-D-alanyl-D-alanine  (cytosol)
   Genes: ERR2221360.contigs.RAST.CDS.380

19. Hexadecanoyl(palmitoyl)-glycerol-3-phosphate O-acyltransferase
   Glycerol 3-phosphate + fa6coa,Iso-C16:0 CoA Isohexadecanoyl-CoA <-> 1-hexadecanoyl-sn-glycerol 3-phosphate + CoA  (cytosol)
   Genes: ERR2221360.contigs.RAST.CDS.536 and ERR2221360.contigs.RAST.CDS.1740

20. phosphoglucosamine mutase, EC 5.4.2.10
   D-Glucosamine 1-phosphate <-> D-Glucosamine 6-phosphate  (cytosol)
   Genes: ERR2221360.contigs.RAST.CDS.1540

21. Stearoyl-glycerol-3-phosphate O-acyltransferase
   Glycerol 3-phosphate + Stearoyl-CoA (n-C18:0CoA) -> 1-octadecanoyl-sn-glycerol 3-phosphate + CoA  (cytosol)
   Genes: ERR2221360.contigs.RAST.CDS.536 and ERR2221360.contigs.RAST.CDS.1740

22. Tetradecanoyl-CoA(myristoyl)-glycerol-3-phosphate O-acyltransferase
   Glycerol 3-phosphate + Tetradecanoyl-CoA (n-C14:0CoA) <-> 1-tetradecanoyl-sn-glycerol 3-phosphate + CoA  (cytosol)
   Genes: ERR2221360.contigs.RAST.CDS.1740 and ERR2221360.contigs.RAST.CDS.536

23. DTDP-4-Dehydrorhamnose 3, 5-Epimerase, EC 5.1.3.13
   dTDP-4-dehydro-6-deoxy-alpha-D-glucose(2-) -> dTDP-4-dehydro-6-deoxy-L-mannose(2-)  (cytosol)
   Genes: ERR2221360.contigs.RAST.CDS.1650

24. Myristoyl-lipoteichoic acid synthesis n=24 unlinked D-alanine substituted
   24 D-alanine + 24 ATP + Myristoyllipoteichoic acid (n=24), linked, unsubstituted -> 24 AMP + 24 H2O + Myristoyllipoteichoic acid (n=24), linked, D-alanine substituted + 24 Diphosphate  (cytosol)
   Genes: ERR2221360.contigs.RAST.CDS.908

25. Palmitoyl-lipoteichoic acid synthesis n=24 unlinked D-alanine substituted
   24 D-alanine + 24 ATP + Palmitoyllipoteichoic acid (n=24), linked, unsubstituted -> 24 AMP + 24 H2O + Palmitoyllipoteichoic acid (n=24), linked, D-alanine substituted + 24 Diphosphate  (cytosol)
   Genes: ERR2221360.contigs.RAST.CDS.908

26. Stearoyl-lipoteichoic acid synthesis n=24 unlinked D-alanine substituted
   24 D-alanine + 24 ATP + Stearoyllipoteichoic acid (n=24), linked, unsubstituted -> 24 AMP + 24 H2O + 24 Diphosphate + Stearoyllipoteichoic acid (n=24), linked, D-alanine substituted  (cytosol)
   Genes: ERR2221360.contigs.RAST.CDS.908

27. Anteisopentadecanoyl-lipoteichoic acid synthesis n=24 unlinked D-alanine substituted
   Anteisopentadecanoyllipoteichoic acid (n=24), linked, unsubstituted + 24 D-alanine + 24 ATP -> Anteisopentadecanoyllipoteichoic acid (n=24), linked, D-alanine substituted + 24 AMP + 24 H2O + 24 Diphosphate  (cytosol)
   Genes: ERR2221360.contigs.RAST.CDS.908

28. Anteisoheptadecanoyl-lipoteichoic acid synthesis n=24 unlinked D-alanine substituted
   Anteisoheptadecanoyllipoteichoic acid (n=24), linked, unsubstituted + 24 D-alanine + 24 ATP -> Anteisoheptadecanoyllipoteichoic acid (n=24), linked, D-alanine substituted + 24 AMP + 24 H2O + 24 Diphosphate  (cytosol)
   Genes: ERR2221360.contigs.RAST.CDS.908

29. Isotetradecanoyl-lipoteichoic acid synthesis n=24 unlinked D-alanine substituted
   24 D-alanine + 24 ATP + Isotetradecanoyllipoteichoic acid (n=24), linked, unsubstituted -> 24 AMP + 24 H2O + Isotetradecanoyllipoteichoic acid (n=24), linked, D-alanine substituted + 24 Diphosphate  (cytosol)
   Genes: ERR2221360.contigs.RAST.CDS.908

30. Isopentadecanoyl-lipoteichoic acid synthesis n=24 unlinked D-alanine substituted
   24 D-alanine + 24 ATP + Isopentadecanoyllipoteichoic acid (n=24), linked, unsubstituted -> 24 AMP + 24 H2O + Isopentadecanoyllipoteichoic acid (n=24), linked, D-alanine substituted + 24 Diphosphate  (cytosol)
   Genes: ERR2221360.contigs.RAST.CDS.908

31. Isohexadecanoyl-lipoteichoic acid synthesis n=24 unlinked D-alanine substituted
   24 D-alanine + 24 ATP + Isohexadecanoyllipoteichoic acid (n=24), linked, unsubstituted -> 24 AMP + 24 H2O + Isohexadecanoyllipoteichoic acid (n=24), linked, D-alanine substituted + 24 Diphosphate  (cytosol)
   Genes: ERR2221360.contigs.RAST.CDS.908

32. Isoheptadecanoyl-lipoteichoic acid synthesis n=24 unlinked D-alanine substituted
   24 D-alanine + 24 ATP + Isoheptadecanoyllipoteichoic acid (n=24), linked, unsubstituted -> 24 AMP + 24 H2O + Isoheptadecanoyllipoteichoic acid (n=24), linked, D-alanine substituted + 24 Diphosphate  (cytosol)
   Genes: ERR2221360.contigs.RAST.CDS.908

33. myristoyl-lipoteichoic acid synthesis (n=24), linked, N-acetylglucosamine substituted, EC 2.7.8.-
   Myristoyllipoteichoic acid (n=24), linked, unsubstituted + 24 UDP-N-acetyl-alpha-D-glucosamine(2-) <-> 24 H+ + Myristoyllipoteichoic acid (n=24), linked, N-acetyl-D-glucosamine + 24 UDP  (cytosol)
   Genes: ERR2221360.contigs.RAST.CDS.106

34. palmitoyl-lipoteichoic acid synthesis (n=24), linked, N-acetylglucosamine substituted, EC 2.7.8.-
   Palmitoyllipoteichoic acid (n=24), linked, unsubstituted + 24 UDP-N-acetyl-alpha-D-glucosamine(2-) <-> 24 H+ + Palmitoyllipoteichoic acid (n=24), linked, N-acetyl-D-glucosamine + 24 UDP  (cytosol)
   Genes: ERR2221360.contigs.RAST.CDS.106

35. stearoyl-lipoteichoic acid synthesis (n=24), linked, N-acetylglucosamine substituted, EC 2.7.8.-
   Stearoyllipoteichoic acid (n=24), linked, unsubstituted + 24 UDP-N-acetyl-alpha-D-glucosamine(2-) <-> 24 H+ + Stearoyllipoteichoic acid (n=24), linked, N-acetyl-D-glucosamine + 24 UDP  (cytosol)
   Genes: ERR2221360.contigs.RAST.CDS.106

36. anteisopentadecanoyl-lipoteichoic acid synthesis (n=24), linked, N-acetylglucosamine substituted, EC 2.7.8.-
   Anteisopentadecanoyllipoteichoic acid (n=24), linked, unsubstituted + 24 UDP-N-acetyl-alpha-D-glucosamine(2-) <-> Anteisopentadecanoyllipoteichoic acid (n=24), linked, N-acetyl-D-glucosamine + 24 H+ + 24 UDP  (cytosol)
   Genes: ERR2221360.contigs.RAST.CDS.106

37. anteisoheptadecanoyl-lipoteichoic acid synthesis (n=24), linked, N-acetylglucosamine substituted, EC 2.7.8.-
   Anteisoheptadecanoyllipoteichoic acid (n=24), linked, unsubstituted + 24 UDP-N-acetyl-alpha-D-glucosamine(2-) <-> Anteisoheptadecanoyllipoteichoic acid (n=24), linked, N-acetyl-D-glucosamine + 24 H+ + 24 UDP  (cytosol)
   Genes: ERR2221360.contigs.RAST.CDS.106

38. isotetradecanoyl-lipoteichoic acid synthesis (n=24), linked, N-acetylglucosamine substituted, EC 2.7.8.-
   Isotetradecanoyllipoteichoic acid (n=24), linked, unsubstituted + 24 UDP-N-acetyl-alpha-D-glucosamine(2-) <-> 24 H+ + Isotetradecanoyllipoteichoic acid (n=24), linked, N-acetyl-D-glucosamine + 24 UDP  (cytosol)
   Genes: ERR2221360.contigs.RAST.CDS.106

39. isopentadecanoyl-lipoteichoic acid synthesis (n=24), linked, N-acetylglucosamine substituted, EC 2.7.8.-
   Isopentadecanoyllipoteichoic acid (n=24), linked, unsubstituted + 24 UDP-N-acetyl-alpha-D-glucosamine(2-) <-> 24 H+ + Isopentadecanoyllipoteichoic acid (n=24), linked, N-acetyl-D-glucosamine + 24 UDP  (cytosol)
   Genes: ERR2221360.contigs.RAST.CDS.106

40. isohexadecanoyl-lipoteichoic acid synthesis (n=24), linked, N-acetylglucosamine substituted, EC 2.7.8.-
   Isohexadecanoyllipoteichoic acid (n=24), linked, unsubstituted + 24 UDP-N-acetyl-alpha-D-glucosamine(2-) <-> 24 H+ + Isohexadecanoyllipoteichoic acid (n=24), linked, N-acetyl-D-glucosamine + 24 UDP  (cytosol)
   Genes: ERR2221360.contigs.RAST.CDS.106

41. isoheptadecanoyl-lipoteichoic acid synthesis (n=24), linked, N-acetylglucosamine substituted, EC 2.7.8.-
   Isoheptadecanoyllipoteichoic acid (n=24), linked, unsubstituted + 24 UDP-N-acetyl-alpha-D-glucosamine(2-) <-> 24 H+ + Isoheptadecanoyllipoteichoic acid (n=24), linked, N-acetyl-D-glucosamine + 24 UDP  (cytosol)
   Genes: ERR2221360.contigs.RAST.CDS.106

42. UDP-N-acetylenolpyruvoylglucosamine reductase, EC 1.1.1.158
   H+ + NADPH + UDP-N-acetyl-3-O-(1-carboxyvinyl)-D-glucosamine -> NADP+ + UDP-N-acetylmuramate  (cytosol)
   Genes: ERR2221360.contigs.RAST.CDS.1009

43. UDP-N-acetylmuramoyl-L-alanine synthetase, EC 6.3.2.8
   L-alanine + ATP + UDP-N-acetylmuramate -> ADP + H+ + phosphate + UDP-N-acetylmuramoyl-L-alanine  (cytosol)
   Genes: ERR2221360.contigs.RAST.CDS.1347

44. UDP-N-acetylmuramoyl-L-alanyl-D-glutamate synthetase, EC 6.3.2.9
   ATP + D-Glutamate + UDP-N-acetylmuramoyl-L-alanine -> ADP + H+ + phosphate + UDP-N-acetylmuramoyl-L-alanyl-D-glutamate  (cytosol)
   Genes: ERR2221360.contigs.RAST.CDS.159

45. UDP-N-acetylmuramoyl-L-alanyl-D-glutamyl-meso-2,6-diaminopimelate synthetase, EC 6.3.2.13
   meso-2,6-Diaminoheptanedioate + ATP + UDP-N-acetylmuramoyl-L-alanyl-D-glutamate -> ADP + H+ + phosphate + UDP-N-acetylmuramoyl-L-alanyl-D-gamma-glutamyl-meso-2,6-diaminopimelate  (cytosol)

46. UDP-N-acetylmuramoyl-L-alanyl-D-glutamyl-meso-2,6-diaminopimeloyl-D-alanyl-D-alanine synthetase, EC 6.3.2.15
   D-Alanyl-D-alanine + ATP + UDP-N-acetylmuramoyl-L-alanyl-D-gamma-glutamyl-meso-2,6-diaminopimelate -> ADP + H+ + phosphate + UDP-N-acetylmuramoyl-L-alanyl-D-glutamyl-meso-2,6-diaminopimeloyl-D-alanyl-D-alanine  (cytosol)

47. Undecaprenyl diphosphate synthase, EC 2.5.1.31
   Farnesyl diphosphate + 8 Isopentenyl diphosphate -> 8 Diphosphate + Undecaprenyl diphosphate  (cytosol)
   Genes: ERR2221360.contigs.RAST.CDS.660

Subsystem: Cell wall biosynthesis